Phosphatidylcholine Biosynthesis PC(16:0/24:1(15Z)) (SMP0080539, PW081555)

Organism: Bos taurus
Category: Metabolite Pathway / Metabolic
Propagated by homology from SMP0014331

Summary
Phosphatidylcholines (PC) are a class of phospholipids that incorporate a phosphocholine headgroup into a diacylglycerol backbone. They are the most abundant phospholipid in eukaryotic cell membranes and has both structural and signalling roles. In eukaryotes, there exist two phosphatidylcholine biosynthesis pathways: the Kennedy pathway and the methylation pathway. The Kennedy pathway begins with the direct phosphorylation of free choline into phosphocholine followed by conversion into CDP-choline and subsequently phosphatidylcholine. It is the major synthesis route in animals. The methylation pathway involves the 3 successive methylations of phosphatidylethanolamine to form phosphatidylcholine. The first reaction of the Kennedy pathway involves the cytosol-localized enzyme choline/ethanolamine kinase catalyzing the conversion of choline into phosphocholine. Second, choline-phosphate cytidylyltransferase, localized to the endoplasmic reticulum membrane, catalyzes the conversion of phosphocholine to CDP-choline. Last, choline/ethanolaminephosphotransferase catalyzes phosphatidylcholine biosynthesis from CDP-choline. It requires either magnesium or manganese ions as cofactors. A parallel Kennedy pathway forms phosphatidylethanolamine from ethanolamine - the only difference being a different enzyme, ethanolamine-phosphate cytidylyltransferase, catalyzing the second step. Phosphatidylethanolamine is also synthesized from phosphatidylserine in the mitochondrial membrane by phosphatidylserine decarboxylase. Phosphatidylethanolamine funnels into the methylation pathway in which phosphatidylethanolamine N-methyltransferase (PEMT) then catalyzes three sequential N-methylation steps to convert phosphatidylethanolamine to phosphatidylcholine. PEMT uses S-adenosyl-L-methionine as a methyl donor.

Steps
1. PS(16:0/24:1(15Z)) => PE(16:0/24:1(15Z)) + Carbon dioxide; enzyme: Phosphatidylserine decarboxylase proenzyme, mitochondrial (PISD)
2. Transport: PE(16:0/24:1(15Z)) [Mitochondrial Inner Membrane] => PE(16:0/24:1(15Z)) [Mitochondrial membrane]
3. Transport: PE(16:0/24:1(15Z)) [Endoplasmic Reticulum Membrane] => PE(16:0/24:1(15Z)) [Mitochondrial membrane]
4. PE(16:0/24:1(15Z)) + S-Adenosylmethionine => S-Adenosylhomocysteine + PE-NMe(16:0/24:1(15Z)); enzyme: Phosphatidylethanolamine N-methyltransferase (PEMT)
5. PE-NMe(16:0/24:1(15Z)) + S-Adenosylmethionine => S-Adenosylhomocysteine + PE-NMe2(16:0/24:1(15Z)); enzyme: Phosphatidylethanolamine N-methyltransferase (PEMT); EC 2.1.1.71
6. PE-NMe2(16:0/24:1(15Z)) + S-Adenosylmethionine => S-Adenosylhomocysteine + PC(16:0/24:1(15Z)); enzyme: Phosphatidylethanolamine N-methyltransferase (PEMT); EC 2.1.1.71
7. Transport: PC(16:0/24:1(15Z)) [Endoplasmic Reticulum Membrane] => PC(16:0/24:1(15Z)) [Mitochondrial membrane]
8. Ethanolamine + Adenosine triphosphate => Adenosine diphosphate + Hydrogen Ion + O-Phosphoethanolamine; enzyme: Choline kinase alpha (CHKA); EC 2.7.1.82
9. Cytidine triphosphate + O-Phosphoethanolamine => CDP-Ethanolamine + Pyrophosphate; enzyme: Ethanolamine-phosphate cytidylyltransferase (PCYT2); EC 2.7.7.14
10. CDP-Ethanolamine + DG(16:0/24:1(15Z)/0:0) => Cytidine monophosphate + PE(16:0/24:1(15Z)); enzyme: Ethanolaminephosphotransferase 1 (SELENOI)
11. Choline + Adenosine triphosphate => Adenosine diphosphate + Phosphorylcholine; enzyme: Choline kinase alpha (CHKA)
12. Cytidine triphosphate + Phosphorylcholine => CDP-Choline + Pyrophosphate; enzyme: Ethanolamine-phosphate cytidylyltransferase (PCYT2); EC 2.7.7.15
13. DG(16:0/24:1(15Z)/0:0) + CDP-Choline => Cytidine monophosphate + Hydrogen Ion + PC(16:0/24:1(15Z)); enzyme: Ethanolaminephosphotransferase 1 (SELENOI)

Proteins
Phosphatidylethanolamine N-methyltransferase (PEMT, Q7YRH6); Phosphatidylserine decarboxylase proenzyme, mitochondrial (PISD, Q58DH2); Ethanolamine-phosphate cytidylyltransferase (PCYT2, Q5EA75); Choline kinase alpha (CHKA, F1MI39); Ethanolaminephosphotransferase 1 (SELENOI, Q17QM4)

Metabolites
Adenosine diphosphate; Adenosine triphosphate; CDP-Choline; CDP-Ethanolamine; Carbon dioxide; Choline; Cytidine monophosphate; Cytidine triphosphate; DG(16:0/24:1(15Z)/0:0); Ethanolamine; Hydrogen Ion; O-Phosphoethanolamine; PC(16:0/24:1(15Z)); PE(16:0/24:1(15Z)); PE-NMe(16:0/24:1(15Z)); PE-NMe2(16:0/24:1(15Z)); PS(16:0/24:1(15Z)); Phosphorylcholine; Pyrophosphate; S-Adenosylhomocysteine; S-Adenosylmethionine

References
PMID 16305752, PMID 19393038, PMID 6859873